Pathway: Non-homologous end-joining - Bacillus sp. Pc3
KEGG pathway bacp03450
Organism: Bacillus sp. Pc3 (Prokaryotes > Bacteria > Bacilli > Bacillus)
The steps and any description are KEGG's general ones. This genome's genes are matched to them by orthology.
Only part of this genome's gene assignments is listed here.
Class: Genetic Information Processing > Replication and repair

## Genes
  ligD (SB24_03120): ATP-dependent DNA ligase [K01971; EC 6.5.1.1]
  SB24_03115: DNA repair protein [K10979]
